Results_151015_negative_control_0.25_iMM904_NADcorrected_1127_FTHFLm (tlawrence3/Tasmanian-Devil): Thiamine metabolism
Organism: Saccharomyces cerevisiae S288C
3 reactions and 1 gene.
The model file names no subsystems; reactions are grouped by the subsystem or pathway that their identifiers have in BiGG, VMH, KEGG or MetaCyc, so a group may be only a fragment of its pathway.

1. Thiamin phosphatase, EC 3.1.3.2
   H2O + Thiamin_monophosphate => Phosphate + Thiamin  (cytosol)

2. Thiamine diphosphokinase, EC 2.7.6.2
   ATP + Thiamin => AMP + H + Thiamine_diphosphate  (cytosol)
   Genes: THI80

3. Thiamine diphosphate kinase, EC 2.7.4.15, 2.7.6.2
   ATP + Thiamine_diphosphate => ADP + Thiamin_triphosphate  (cytosol)
   Genes: THI80